Nicotinate and nicotinamide metabolism in Neisseria gonorrhoeae (strain NCCP11945)
Subsystem of Path2Models BMID000000141723, a genome-scale metabolic model of Neisseria gonorrhoeae (strain NCCP11945). It holds 25 reactions and 22 genes.
The model assigns no subsystems; reactions are grouped by the KEGG pathway of their KEGG reaction, so a group may be only a fragment of its pathway. Arrows are two-way because the pipeline did not curate directions.

reaction | equation | compartment | EC | gene rule | PMID
L-aspartate:oxygen oxidoreductase | H(+) + hydrogen peroxide + Iminoaspartate <-> dioxygen + L-aspartate(1-) | intracellular | 1.4.3.16 | NGK_1861 or MetaCyc_GJ73_1896_MONOMER | -
L-aspartate:NADP+ oxidoreductase (deaminating) | H(+) + H(+) + Iminoaspartate + NADPH <-> L-aspartate(1-) + NADP(+) | intracellular | 1.4.1.21 | NGK_1861 | -
L-aspartate:NAD+ oxidoreductase (deaminating) | H(+) + H(+) + NADH(2-) + Iminoaspartate <-> L-aspartate(1-) + NAD(+) | intracellular | 1.4.1.21 | NGK_1861 | -
deamido-NAD+:ammonia ligase (AMP-forming) | H(+) + diphosphate(3-) + AMP + NAD(+) <-> NH4(+) + ATP + deamido-NAD(2-) | intracellular | 6.3.1.5, 6.3.5.1 | NGK_1255 or MetaCyc_GJ73_1279_MONOMER | -
ATP:nicotinamide-nucleotide adenylyltransferase | H(+) + nicotinate beta-D-ribonucleotide + ATP <-> diphosphate(3-) + deamido-NAD(2-) | intracellular | 2.7.7.1, 2.7.7.18 | NGK_2542 or MetaCyc_GJ73_2615_MONOMER | -
Deamido-NAD+:L-glutamine amido-ligase (AMP-forming) | H2O + ATP + deamido-NAD(2-) + L-glutamine zwitterion <-> H(+) + diphosphate(3-) + AMP + NAD(+) + L-glutamate | intracellular | 6.3.1.5, 6.3.5.1 | NGK_1255 | -
ATP:nicotinamide-nucleotide adenylyltransferase | H(+) + ATP + beta-nicotinamide D-ribonucleotide <-> diphosphate(3-) + NAD(+) | intracellular | 2.7.7.1, 2.7.7.18 | NGK_2542 | -
ATP:NAD+ 2'-phosphotransferase | H(+) + NADP(+) + ADP <-> ATP + NAD(+) | intracellular | 2.7.1.23 | NGK_0550 or NGK_1735 or NGK_1737 or MetaCyc_GJ73_564_MONOMER | -
NADPH:NAD+ oxidoreductase | NADPH + NAD(+) <-> NADH(2-) + NADP(+) | intracellular | 1.6.1.1, 1.6.1.2 | NGK_1735 or NGK_1737 or NGK_0550 or MetaCyc_GJ73_1767_MONOMER or MetaCyc_GJ73_1769_MONOMER | -
6-hydroxy-3-succinoylpyridine hydrolase | 2 H(+) + 2 NADH(2-) + dioxygen + 4-(6-hydroxypyridin-3-yl)-4-oxobutanoate <-> 4-oxobutanoate + H2O + 2 NAD(+) + pyridine-2,5-diol | intracellular | 1.14.13.163, 3.7.1.- | - | -
2,5-dihydroxypyridine:oxygen 5,6-oxidoreductase | H(+) + N-formylmaleamate <-> dioxygen + pyridine-2,5-diol | intracellular | 1.13.11.9 | - | -
NAD nucleosidase, mitochondrial | H2O + NAD(+) <-> H(+) + nicotinamide + ADP-D-ribose | intracellular | 3.2.2.5, 3.2.2.6, 3.5.1.- | - | -
Nicotinamide amidohydrolase | H2O + nicotinamide <-> NH4(+) + nicotinate | intracellular | 3.5.1.19 | NGK_2318 or MetaCyc_GJ73_1817_MONOMER | -
Nicotinate D-ribonucleotide:diphosphate phosphoribosyltransferase | H(+) + nicotinate + 5-phosphoribosyl diphosphate <-> diphosphate(3-) + nicotinate beta-D-ribonucleotide | intracellular | 2.4.2.11 | NGK_0833 or MetaCyc_GJ73_855_MONOMER | -
Nicotinate-nucleotide:pyrophosphate phosphoribosyltransferase (carboxylating) | 2 H(+) + 5-phosphoribosyl diphosphate + quinolinate(2-) <-> diphosphate(3-) + CO(2) + nicotinate beta-D-ribonucleotide | intracellular | 2.4.2.19 | NGK_1858 or MetaCyc_GJ73_1893_MONOMER | -
Nicotinate D-ribonucleotide phosphohydrolase | nicotinate beta-D-ribonucleotide + H2O <-> beta-D-ribosylnicotinate + phosphate | intracellular | 3.1.3.5 | NGK_0724 | -
Nicotinamide-D-ribonucleotide amidohydrolase | H2O + beta-nicotinamide D-ribonucleotide <-> NH4(+) + nicotinate beta-D-ribonucleotide | intracellular | 3.5.1.42 | MetaCyc_GJ73_2221_MONOMER | -
maleamate amidohydrolase | H2O + maleamate <-> maleate(2-) + NH4(+) | intracellular | 3.5.1.107 | - | -
Maleate cis-trans-isomerase | fumarate(2-) <-> maleate(2-) | intracellular | 5.2.1.1 | - | -
Nicotinamide D-ribonucleotide phosphoribohydrolase | H2O + beta-nicotinamide D-ribonucleotide <-> H(+) + nicotinamide + D-ribose 5-phosphate | intracellular | 3.2.2.14 | - | -
NAD+ phosphohydrolase | H2O + NAD(+) <-> 2 H(+) + AMP + beta-nicotinamide D-ribonucleotide | intracellular | 3.6.1.22, 3.6.1.9, 6.5.1.2 | - | -
Nicotinamide ribonucleotide phosphohydrolase | H2O + beta-nicotinamide D-ribonucleotide <-> beta-nicotinamide D-riboside + phosphate | intracellular | 3.1.3.5 | NGK_0724 | -
NADP+ 2'-phosphohydrolase | H2O + NADP(+) <-> NAD(+) + phosphate | intracellular | 3.1.3.- | - | -
glycerone phosphate:iminosuccinate alkyltransferase (cyclizing) | Iminoaspartate + glycerone phosphate <-> 2 H2O + quinolinate(2-) + phosphate | intracellular | 2.5.1.72 | NGK_1860 or MetaCyc_GJ73_1895_MONOMER | -
N-formylmaleamic acid amidohydrolase | H2O + N-formylmaleamate <-> H(+) + formate + maleamate | intracellular | 3.5.1.106 | - | -